One subsystem of MegaModel for ASV00144 from 3 GCFs (ModelSEED/ProjectNotebooks), a genome-scale metabolic model of an organism or community that the file does not name: 22 reactions and 28 genes.
The model file names no subsystems; reactions are grouped by the subsystem or pathway that their identifiers have in BiGG, VMH, KEGG or MetaCyc, so a group may be only a fragment of its pathway.

1. acetylornithine transaminase, EC 2.6.1.11
   N(2)-acetyl-L-ornithine + 2-Oxoglutarate ⇌ 2-acetamido-5-oxopentanoate + L-glutamate  (cytosol)
   Genes: 768727.3.1784_7.peg

2. N-acetyl-g-glutamyl-phosphate reductase, EC 1.2.1.38
   2-acetamido-5-oxopentanoate + NADP+ + phosphate ⇌ N-acetyl-L-gamma-glutamyl phosphate(3-) + H+ + NADPH  (cytosol)
   Genes: 768727.3.1785_5.peg

3. glutamate 5-kinase, EC 2.7.2.11
   ATP + L-glutamate → ADP + L-Glutamate 5-phosphate  (cytosol)
   Genes: 768727.3.302.peg

4. Glutamate-5-semialdehyde dehydrogenase, reversible, EC 1.2.1.41
   L-Glutamate 5-phosphate + H+ + NADPH ⇌ L-Glutamate 5-semialdehyde + NADP+ + phosphate  (cytosol)
   Genes: 768727.3.303.peg

5. L-Glutamate 5-Semialdehyde Dehydratase (Spontaneous)
   L-Glutamate 5-semialdehyde → 1-Pyrroline-5-carboxylate + H2O + H+  (cytosol)

6. L-ProlineNADP+ 5-oxidoreductase, EC 1.5.1.2
   NADP+ + L-proline ⇌ 1-Pyrroline-5-carboxylate + 2 H+ + NADPH  (cytosol)
   Genes: WP_004696927.1 or HMPREF9323_RS00395

7. amidase, EC 3.5.1.4
   4-Guanidinobutanamide + H2O → 4-Guanidinobutanoate + Ammonium  (cytosol)
   Genes: HMPREF9323_RS07700

8. Carbamoyl-Phosphate Synthase (Glutamine-Hydrolysing), EC 6.3.5.5
   2 ATP + L-glutamine + H2O + Bicarbonate → 2 ADP + Carbamoyl phosphate + L-glutamate + 2 H+ + phosphate  (cytosol)
   Genes: 768727.3.1650_1.peg or 768727.3.1651_4.peg

9. N-acetylornithine carbamoyltransferase, EC 2.1.3.9
   N(2)-acetyl-L-ornithine + Carbamoyl phosphate → N-Acetyl-L-citrulline + phosphate  (cytosol)
   Genes: WP_004697342.1 or WP_004697368.1

10. ornithine carbamoyltransferase, EC 2.1.3.3
   Carbamoyl phosphate + Ornithine ⇌ L-citrulline + H+ + phosphate  (cytosol)
   Genes: 768727.3.1783_21.peg or 768727.3.1824_21.peg

11. Argininosuccinate Synthase, EC 6.3.4.5
   L-citrulline + L-aspartate + ATP → AMP + N(omega)-(L-Arginino)succinate + H+ + Diphosphate  (cytosol)
   Genes: 768727.3.724_23.peg

12. Argininosuccinate Lyase, EC 4.3.2.1
   N(omega)-(L-Arginino)succinate ⇌ L-arginine + Fumarate  (cytosol)
   Genes: 768727.3.1305_25.peg or 768727.3.723_26.peg

13. arginine decarboxylase, EC 4.1.1.19
   L-arginine + H+ → agmatinium(2+) + CO2  (cytosol)
   Genes: HMPREF9323_RS00585

14. L-Erythro-4-Hydroxyglutamate:2-Oxoglutarate Aminotransferase, EC 2.6.1.1
   erythro-4-hydroxy-L-glutamate(1-) + 2-Oxoglutarate → 4-hydroxy-2-oxoglutarate(2-) + L-glutamate  (cytosol)
   Genes: HMPREF9323_RS06885 or HMPREF9323_RS03005 or HMPREF9323_RS05375

15. Ornithine Decarboxylase, EC 4.1.1.17
   H+ + Ornithine → Putrescine + CO2  (cytosol)
   Genes: WP_004696038.1 or HMPREF9323_RS02630

16. Spermidine Synthase, EC 2.5.1.16
   S-Adenosylmethioninamine + Putrescine → Spermidine + 5-Methylthioadenosine + H+  (cytosol)
   Genes: HMPREF9323_RS00110 or WP_004696800.1

17. methylthioadenosine nucleosidase, EC 3.2.2.16
   5-Methylthioadenosine + H2O → 5-Methylthio-D-ribose + Adenine  (cytosol)

18. 5-Methylthioadenosine Phosphorylase, EC 2.4.2.28
   5-Methylthioadenosine + phosphate → 5-Methylthio-5-deoxy-D-ribose 1-phosphate + Adenine  (cytosol)
   Genes: HMPREF9323_RS02230

19. 5-Methylthioribose-1-Phosphate Isomerase, EC 5.3.1.23
   5-Methylthio-5-deoxy-D-ribose 1-phosphate ⇌ 5-Methylthio-5-deoxy-D-ribulose 1-phosphate  (cytosol)
   Genes: HMPREF9323_RS02225

20. L-ProlineNAD+ 5-Oxidoreductase, EC 1.5.1.2, 1.5.99.8
   NAD+ + L-proline → 1-Pyrroline-5-carboxylate + 2 H+ + NADH  (cytosol)
   Genes: HMPREF9323_RS00395 or WP_004696927.1

21. Adenosylmethionine Decarboxylase, EC 4.1.1.50
   S-Adenosyl-L-methionine + H+ ⇌ S-Adenosylmethioninamine + CO2  (cytosol)
   Genes: 450749.3.peg.1375

22. Carbamate kinase
   ATP + CO2 + Ammonium → ADP + Carbamoyl phosphate + 2 H+  (cytosol)
   Genes: 450749.3.peg.653

Subsystem: Arginine and proline metabolism